Exchange/demand reaction in Salmonella enterica subsp. enterica serovar Typhimurium str. LT2
Subsystem of STM_v1_0 (opencobra/m_model_collection), a genome-scale metabolic model of Salmonella enterica subsp. enterica serovar Typhimurium str. LT2. It holds 2 reactions.
The model file names no subsystems; reactions are grouped by the subsystem or pathway that their identifiers have in BiGG, VMH, KEGG or MetaCyc, so a group may be only a fragment of its pathway.

Boundary reactions, cytosol, leaves the system: 4-Hydroxy-benzyl-alcohol; 5-deoxyribose.